One subsystem of The Consensus Genome-Scale Metabolic Model of Yeast (kaistsystemsbiology/MEResource), a genome-scale metabolic model of Saccharomyces cerevisiae S288C: 9 reactions and 12 genes.
The model file names no subsystems; reactions are grouped by the subsystem or pathway that their identifiers have in BiGG, VMH, KEGG or MetaCyc, so a group may be only a fragment of its pathway.

1. 1-pyrroline-5-carboxylate dehydrogenase, EC 1.2.1.88
   1-pyrroline-5-carboxylate + 2 H2O + NAD → H+ + L-glutamate + NADH  (mitochondrion)
   Genes: PUT2
   Evidence: PMID 387737

2. glutamyl-tRNA synthetase, EC 6.1.1.17
   ATP + L-glutamate + tRNA(Glu) → AMP + diphosphate + Glu-tRNA(Glu)  (mitochondrion)
   Genes: MSE1
   Evidence: PMID 7607232

3. glutathione oxidoreductase, EC 1.8.1.7
   glutathione disulfide + H+ + NADPH → 2 glutathione + NADP(+)  (mitochondrion)
   Genes: GRX5 and GLR1
   Evidence: PMID 14672937

4. glutamate decarboxylase, EC 4.1.1.15
   H+ + L-glutamate → CO2 + gamma-aminobutyrate  (cytoplasm)
   Genes: GAD1
   Evidence: PMID 11031268

5. glutamate dehydrogenase (NAD), EC 1.4.1.2
   H2O + L-glutamate + NAD → 2-oxoglutarate + ammonium + H+ + NADH  (cytoplasm)
   Genes: GDH2
   Evidence: PMID 14554197

6. glutamate dehydrogenase (NADP), EC 1.4.1.4
   2-oxoglutarate + ammonium + H+ + NADPH → H2O + L-glutamate + NADP(+)  (cytoplasm)
   Genes: GDH3 or GDH1

7. glutamine synthetase, EC 6.3.1.2
   ammonium + ATP + L-glutamate → ADP + H+ + L-glutamine + phosphate  (cytoplasm)
   Genes: GLN1
   Evidence: PMID 9611819

8. glutamate synthase (NADH2), EC 1.4.1.14
   2-oxoglutarate + H+ + L-glutamine + NADH → 2 L-glutamate + NAD  (cytoplasm)
   Genes: GLT1
   Evidence: PMID 9657994

9. glutaminase, EC 1.4.1.13, 1.4.7.1, 3.5.1.2
   H2O + L-glutamine → ammonium + L-glutamate  (cytoplasm)
   Genes: SNO3 or SNO2
   Evidence: PMID 3309138

Subsystem: Glutamate metabolism